AGORA2 Streptococcus pneumoniae MNZ37: Pyrimidine catabolism
Organism: Streptococcus pneumoniae MNZ37
7 reactions and 7 genes.

reaction | equation | compartment | EC | gene rule | PMID
DCMPDA: DCMP Deaminase | dCMP + H2O + H+ <=> dUMP + Ammonium | cytosol | 3.5.4.12 | SP5UMMC_RS0105985 | -
DCYTD: Deoxycytidine Deaminase | Deoxycytidine + H2O + H+ => Deoxyuridine + Ammonium | cytosol | 3.5.4.5 | SP5UMMC_RS0108450 or SP5UMMC_RS0108385 | -
DHORDnad: NAD dependent dihydoorotic acid dehydrogenase | (S)-dihydroorotate + NAD+ => H+ + NADH + Orotate | cytosol | - | 1315309.3.1539_11.peg | -
DUTPDP: DUTP Diphosphatase | dUTP + H2O => dUMP + H+ + Diphosphate | cytosol | 3.6.1.-, 3.6.1.23, 3.6.1.9 | SP5UMMC_RS0103250 | -
CYTD: Cytidine Deaminase | Cytidine + H2O + H+ => Ammonium + Uridine | cytosol | 3.5.4.5 | SP5UMMC_RS0108450 or SP5UMMC_RS0108385 | -
PYNP2r: Pyrimidine-Nucleoside Phosphorylase (Uracil) | phosphate + Uridine <=> alpha-D-Ribose 1-phosphate + uracil | cytosol | 2.4.2.2, 2.4.2.3 | SP5UMMC_RS0108375 or SP5UMMC_RS0108535 | -
PYNP1r: pyrimidine nucleoside phosphorylase cytosine | cytosine + alpha-D-Ribose 1-phosphate <=> Cytidine + phosphate | cytosol | 2.4.2.2 | SP5UMMC_RS0108375 | -